One subsystem of output_orthofinder_from_IAI1 (PaulineGHG/aucomana), a genome-scale metabolic model of an organism or community that the file does not name: 4 reactions and 4 genes.

1. putative crotonobetaine CoA ligase:carnitine CoA ligase
   coenzyme A + L-carnitine + ATP => (R)-carnitinyl-CoA + AMP + diphosphate  (cytosol)
   Genes: SF0034

2. crotonobetainyl CoA hydratase
   (R)-carnitinyl-CoA <=> H2O + crotonobetainyl-CoA  (cytosol)
   Genes: SF0033

3. crotonobetaine reductase subunit II, FAD-binding
   crotonobetainyl-CoA + a reduced electron-transfer flavoprotein => γ-butyrobetainyl-CoA + an oxidized electron-transfer flavoprotein + H+  (cytosol)
   Genes: SF0036

4. crotonobetainyl CoA:carnitine CoA transferase
   γ-butyrobetainyl-CoA + L-carnitine => γ-butyrobetaine + (R)-carnitinyl-CoA  (cytosol)
   Genes: SF0035

Subsystem: L-carnitine degradation I